One subsystem of iPau21_Payne2021 (morganskim2/GEMCM_2026), a genome-scale metabolic model of Pseudomonas aeruginosa UCBPP-PA14: 15 reactions and 17 genes.

1. (S)-3-Hydroxybutanoyl-CoA:NADP+ oxidoreductase, EC 1.1.1.157
   NADP + (S)-3-Hydroxybutyryl-CoA <-> NADPH + H+ + Acetoacetyl-CoA  (default)
   Genes: paaH or paaH
   Note: *DDP 06/09/20 updated GPR, previously was wrong gene (PA14_53950) *JAB 12/19/13 from iBsu1103: Bsu2414, Bsu gene mappings are wrong (peg to locus tag is offset somewhere, but gene identifiers and start sequence location seems to match)

2. OCOAT1, EC 2.8.3.5
   Succinyl-CoA + Acetoacetate <-> Succinate + Acetoacetyl-CoA  (default)
   Genes: scoA

3. Succinate:(acceptor) oxidoreductase, EC 1.3.5.1, 1.3.99.1
   FAD + Succinate -> Fumarate + FADH2  (default)
   Genes: sdhC and sdhD and sdhA and sdhB
   Note: *JAB 06/27/14 - correct cofactors according to Fuhrer and Sauer; *JAB 01/31/14 - switched reaction directionality according to MetaCyc

4. (R)-3-Hydroxybutanoate:NAD+ oxidoreductase, EC 1.1.1.30
   NAD + (R)-3-Hydroxybutanoate <-> NADH + H+ + Acetoacetate  (default)
   Genes: bdhA

5. acetoacetyl-CoAsynthetase, EC 6.2.1.16
   ATP + CoA + H+ + Acetoacetate -> PPi + AMP + Acetoacetyl-CoA  (default)
   Genes: acsA

6. HMGL, EC 4.1.3.4
   HMG-CoA <-> Acetyl-CoA + Acetoacetate  (default)
   Genes: gnyL

7. (R,R)-butanediol dehydrogenase, EC 1.1.1.4
   NAD + BDOH <-> NADH + H+ + ACTN  (default)
   Genes: adh

8. 2,3-butanediol dehydrogenase, EC 1.1.1.76
   NAD + (S,S)-2,3-Butanediol <-> NADH + H+ + ACTN  (default)
   Genes: adh
   Note: *JAB 02/07/14 - added from iMO1086 for Biolog validation (2,3-butanediol)

9. 2,3-butanediol dehydrogenase
   NAD + (S,S)-2,3-Butanediol <-> NADH + H+ + (S)-Acetoin  (default)
   Genes: adh
   Note: *JAB 02/07/14 - added from iMO1086 for Biolog validation (2,3-butanediol)

10. poly(3-hydroxyalkanoic acid) synthase, EC 2.3.1.-
   2 (S)-Hydroxydecanoyl-CoA <-> CoA + beta-hydroxydecanoyl-beta-hydroxydecanoyl-S-CoA  (default)
   Genes: phaC1 or phaC2

11. 4-aminobutyrate transaminase, EC 2.6.1.19
   2-Oxoglutarate + GABA <-> L-Glutamate + 4-Oxobutanoate  (default)
   Genes: gabT

12. Succinate-semialdehyde dehydrogenase (NADP), EC 1.2.1.16, 1.2.1.79
   H2O + NADP + 4-Oxobutanoate -> NADPH + Succinate + 2 H+  (default)
   Genes: gabD
   Note: *JAB 06/30/14 - correct cofactor usage

13. Succinate-semialdehyde dehydrogenase (NAD), EC 1.2.1.16, 1.2.1.24
   H2O + NAD + 4-Oxobutanoate -> NADH + Succinate + 2 H+  (default)
   Genes: aruD

14. 3-hydroxyacyl-CoA dehydratase (3-hydroxybutanoyl-CoA), EC 4.2.1.17, 4.2.1.55
   (S)-3-Hydroxybutyryl-CoA <-> H2O + Crotonyl-CoA  (default)
   Genes: PA14_41950 or PA14_68530
   Note: *JAB 12/19/13 from iBsu1103: Bsu1716|Bsu2850, Bsu gene mappings are wrong (peg to locus tag is offset somewhere, but gene identifiers and start sequence location seems to match)

15. Acyl-CoA dehydrogenase (butanoyl-CoA), EC 1.3.1.44, 1.3.99.2
   NADH + H+ + Crotonyl-CoA -> NAD + Butyryl-CoA  (default)
   Note: LJD 2/6/20 - Flipped reaction direction to match SEED and MetaCyc

Subsystem: Butanoate metabolism